Folate biosynthesis in Ligilactobacillus salivarius
Subsystem of Lactobacillus salivarius strain KLW006 (Tjmoutinho/Lactobacillus), a genome-scale metabolic model of Ligilactobacillus salivarius. It holds 7 reactions and 3 genes.
The model file names no subsystems; reactions are grouped by the subsystem or pathway that their identifiers have in BiGG, VMH, KEGG or MetaCyc, so a group may be only a fragment of its pathway.

1. GTP 8,9-hydrolase, EC 3.5.4.16
   H2O + GTP → Formamidopyrimidine nucleoside triphosphate  (cytosol)
   Genes: 1624__SBML_DOT`SBML_DOT__peg_._1817

2. formamidopyrimidine nucleoside triphosphate amidohydrolase, EC 3.5.4.16
   H2O + Formamidopyrimidine nucleoside triphosphate ⇌ Formate + H+ + 2,5-Diaminopyrimidine nucleoside triphosphate  (cytosol)
   Genes: 1624__SBML_DOT`SBML_DOT__peg_._1817

3. 2,5-Diaminopyrimidine nucleoside triphosphate mutase, EC 3.5.4.16
   2,5-Diaminopyrimidine nucleoside triphosphate ⇌ 2,5-Diamino-6-(5'-triphosphoryl-3',4'-trihydroxy-2'-oxopentyl)- amino-4-oxopyrimidine  (cytosol)
   Genes: 1624__SBML_DOT`SBML_DOT__peg_._1817

4. 2-Amino-4-hydroxy-6-(erythro-1,2,3-trihydroxypropyl) dihydropteridine triphosphate hydrolase, EC 3.5.4.16
   2,5-Diamino-6-(5'-triphosphoryl-3',4'-trihydroxy-2'-oxopentyl)- amino-4-oxopyrimidine → H2O + 7,8-Dihydroneopterin 3'-triphosphate  (cytosol)
   Genes: 1624__SBML_DOT`SBML_DOT__peg_._1817

5. 2-Amino-4-hydroxy-6-(erythro-1,2,3-trihydroxypropyl) dihydropteridine triphosphate phosphohydrolase (alkaline optimum), EC 3.1.3.1
   3 H2O + 7,8-Dihydroneopterin 3'-triphosphate → 3 Phosphate + 3 H+ + Dihydroneopterin  (cytosol)
   Genes: 1624__SBML_DOT`SBML_DOT__peg_._1357

6. 7,8-dihydropteroate:L-glutamate ligase (ADP-forming), EC 6.3.2.12, 6.3.2.17
   ATP + L-Glutamate + Dihydropteroate → ADP + Phosphate + H+ + Dihydrofolate  (cytosol)
   Genes: 1624__SBML_DOT`SBML_DOT__peg_._18 and 1624__SBML_DOT`SBML_DOT__peg_._18

7. Tetrahydrofolate:L-glutamate gamma-ligase (ADP-forming), EC 6.3.2.17
   ATP + L-Glutamate + Tetrahydrofolate → ADP + Phosphate + H+ + THF-L-glutamate  (cytosol)
   Genes: 1624__SBML_DOT`SBML_DOT__peg_._18 and 1624__SBML_DOT`SBML_DOT__peg_._18